1496.5997.PATRIC.KEGGprot.bhi (csbl/cdifficile_diet_interactions): Limonene and pinene degradation
Organism: an organism or community that the file does not name
3 reactions and 4 genes.
The model file names no subsystems; reactions are grouped by the subsystem or pathway that their identifiers have in BiGG, VMH, KEGG or MetaCyc, so a group may be only a fragment of its pathway.
The model names genes by KEGG entries, such as kphy:AOZ06_24390. These are probably homologs, not this organism's own genes.

1. 4-isopropenyl-7-methyloxepan-2-one lactonohydrolase (rxn14136_c), EC 3.1.1.83
   (4S,7R)-4-Isopropenyl-7-methyl-2-oxo-oxepanone + H2O => (3S)-6-Hydroxy-3-isopropenyl-heptanoate + H+  (cytosol)
   Genes: kphy:AOZ06_24390 or lmoi:VV02_16325

2. Perillyl-alcohol:NAD+ oxidoreductase (rxn02772_c), EC 1.1.1.144
   Perillyl alcohol + NAD <=> Perillaldehyde + NADH + H+  (cytosol)
   Genes: ag:AAC25032

3. Aldehyde:NAD+ oxidoreductase (rxn04234_c), EC 1.2.1.3
   H2O + NAD + Perillaldehyde <=> Perillic acid + NADH + 2 H+  (cytosol)
   Genes: cdf:CD630_22060

Genes: kphy:AOZ06_24390, lmoi:VV02_16325, ag:AAC25032, cdf:CD630_22060